blankName (JBiaggi/GECKO): Thiamine metabolism
Organism: Yarrowia lipolytica CLIB122
9 reactions and 4 genes.

reaction | equation | compartment | EC | gene rule | PMID
1033: thiamin phosphatase | H2O [extracellular] + TMP [extracellular] + 1.29201 prot_Q6CCS5 [cytoplasm] → phosphate [extracellular] + thiamine [extracellular] | several | - | YALI0C06930g | -
1034: thiamine diphosphokinase | ATP + thiamine + 60.6614 prot_Q6C536 → H+_p+1 + AMP + TDP | cytoplasm | - | YALI0E21351g | -
1036: thiamine-phosphate diphosphorylase | H+_p+1 + 4-methyl-5-(2-phosphonooxyethyl)thiazole + 4-amino-2-methyl-5-diphosphomethylpyrimidine + 6.48128 prot_Q6CBT9 → diphosphate + TMP | cytoplasm | - | YALI0C15554g | -
2064: thiamin phosphatase | H2O + TMP + 0.834667 prot_standard → phosphate + thiamine | cytoplasm | - | - | -
2065: thiaminase | H2O + thiamine + 0.834667 prot_standard → H+_p+1 + 5-(2-hydroxyethyl)-4-methylthiazole + 4-amino-5-hydroxymethyl-2-methylpyrimidine | cytoplasm | - | - | -
556: hydroxyethylthiazole kinase | ATP + 5-(2-hydroxyethyl)-4-methylthiazole + 18.3467 prot_Q6CBT9 → H+_p+1 + ADP + 4-methyl-5-(2-phosphonooxyethyl)thiazole | cytoplasm | - | YALI0C15554g | -
561: hydroxymethylpyrimidine kinase (ATP) | ATP + 4-amino-5-hydroxymethyl-2-methylpyrimidine + 0.289075 prot_Q6C731 → H+_p+1 + ADP + 4-amino-2-methyl-5-phosphomethylpyrimidine | cytoplasm | - | YALI0E04224g | -
903: phosphomethylpyrimidine kinase | ATP + 4-amino-2-methyl-5-phosphomethylpyrimidine + 1.47865 prot_Q6C731 → ADP + 4-amino-2-methyl-5-diphosphomethylpyrimidine | cytoplasm | - | YALI0E04224g | -
1035: thiamine-diphosphate kinase | ATP + TDP + 113.498 prot_Q6C536 → ADP + TTP | cytoplasm | - | YALI0E21351g | -

Genes: YALI0C06930g, YALI0E21351g, YALI0C15554g, YALI0E04224g